Arginine and proline metabolism in Escherichia coli XH140A
Subsystem of AGORA2 Escherichia coli XH140A, a genome-scale metabolic model of Escherichia coli XH140A, version 2.01. It holds 35 reactions and 29 genes.

1. 5-deoxyadenosine nuclosidase
   5-Deoxyadenosine + H2O => 5-deoxyribose + Adenine  (cytosol)

2. Trans-aconitate methyltransferase, EC 2.1.1.144
   trans-Aconitate + S-Adenosyl-L-methionine => E-3-carboxy-2-pentenedioate 6-methyl ester + S-Adenosyl-L-homocysteine  (cytosol)
   Genes: IAE_RS06845
   MetaNetX MNXR441

3. acetylornithine transaminase, EC 2.6.1.11
   N(2)-acetyl-L-ornithine + 2-Oxoglutarate <=> 2-acetamido-5-oxopentanoate + L-glutamate  (cytosol)
   Genes: 1068608.3.4066_7.peg
   MetaNetX MNXR30610

4. glutamate 5-kinase, EC 2.7.2.11
   ATP + L-glutamate => ADP + L-Glutamate 5-phosphate  (cytosol)
   Genes: 1068608.3.3496.peg
   MetaNetX MNXR32778

5. Glutamate-5-semialdehyde dehydrogenase, reversible, EC 1.2.1.41
   L-Glutamate 5-phosphate + H+ + NADPH <=> L-Glutamate 5-semialdehyde + NADP+ + phosphate  (cytosol)
   Genes: IAE_RS03615
   MetaNetX MNXR2454

6. ornithine transacetylase, EC 2.3.1.35
   N(2)-acetyl-L-ornithine + L-glutamate <=> N-acetyl-L-glutamate(2-) + Ornithine  (cytosol)
   Genes: 1068608.3.4067.peg
   MetaNetX MNXR32051

7. acetylglutamate kinase, EC 2.7.2.8
   N-acetyl-L-glutamate(2-) + ATP => N-acetyl-L-gamma-glutamyl phosphate(3-) + ADP  (cytosol)
   Genes: IAE_RS00835
   MetaNetX MNXR382

8. Adenosylmethionine Decarboxylase, EC 4.1.1.50
   S-Adenosyl-L-methionine + H+ => S-Adenosylmethioninamine + CO2  (cytosol)
   Genes: IAE_RS16125
   Rhea 15984; KEGG R00178; MetaNetX MNXR95455

9. allophanate hydrolase, EC 3.5.1.54
   Allophanate + H2O + 3 H+ => 2 CO2 + 2 Ammonium  (cytosol)
   Genes: IAE_RS12390 and IAE_RS12385
   MetaNetX MNXR81667

10. amidase, EC 3.5.1.4
   4-Guanidinobutanamide + H2O => 4-Guanidinobutanoate + Ammonium  (cytosol)
   Genes: IAE_RS03495
   MetaNetX MNXR81677

11. amidase, EC 3.5.1.4
   H2O + 2-Phenylacetamide => Ammonium + phenylacetate  (cytosol)
   Genes: IAE_RS03495
   MetaNetX MNXR81678

12. amidase, EC 3.5.1.4
   Acetamide + H2O => Acetate + Ammonium  (cytosol)
   Genes: IAE_RS03495
   MetaNetX MNXR81680

13. amidase, EC 3.5.1.4
   Acrylamide + H2O => acrylate + Ammonium  (cytosol)
   Genes: IAE_RS03495
   MetaNetX MNXR81681

14. arginine decarboxylase, EC 4.1.1.19
   L-arginine + H+ => agmatinium(2+) + CO2  (cytosol)
   Genes: IAE_RS00925 or IAE_RS10075
   MetaNetX MNXR778

15. agmatinase, EC 3.5.3.11
   agmatinium(2+) + H2O => Putrescine + Urea  (cytosol)
   Genes: IAE_RS10070
   MetaNetX MNXR558

16. Putrescine Transaminase, EC 2.6.1.29
   2-Oxoglutarate + Putrescine => 4-Aminobutanal + L-glutamate  (cytosol)
   Genes: IAE_RS03035
   MetaNetX MNXR32288

17. Arginine succinyltransferase, EC 2.3.1.109
   L-arginine + Succinyl-CoA => CoA + H+ + N2-Succinyl-L-arginine  (cytosol)
   Genes: IAE_RS20185
   MetaNetX MNXR879

18. Succinylarginine dihydrolase, EC 2.6.1.69
   2 H2O + 2 H+ + N2-Succinyl-L-arginine => CO2 + 2 Ammonium + N2-Succinyl-L-ornithine  (cytosol)
   Genes: IAE_RS20195
   MetaNetX MNXR84149

19. Succinylornithine transaminase, EC 2.6.1.81
   2-Oxoglutarate + N2-Succinyl-L-ornithine => L-glutamate + N2-Succinyl-L-glutamate 5-semialdehyde  (cytosol)
   Genes: IAE_RS20180
   MetaNetX MNXR32423

20. Succinylglutamic semialdehyde dehydrogenase, EC 1.2.1.71
   H2O + NAD+ + N2-Succinyl-L-glutamate 5-semialdehyde => 2 H+ + NADH + N2-Succinyl-L-glutamate  (cytosol)
   Genes: IAE_RS20190
   MetaNetX MNXR4831

21. Succinylglutamate desuccinylase, EC 3.5.1.96
   H2O + N2-Succinyl-L-glutamate => L-glutamate + Succinate  (cytosol)
   Genes: IAE_RS20200
   MetaNetX MNXR32394

22. Carbamate kinase
   ATP + CO2 + Ammonium => ADP + Carbamoyl phosphate + 2 H+  (cytosol)
   Genes: IAE_RS03325 or IAE_RS07140

23. L-Erythro-4-Hydroxyglutamate:2-Oxoglutarate Aminotransferase, EC 2.6.1.1
   2-Oxoglutarate + erythro-4-hydroxy-L-glutamate(1-) => 4-hydroxy-2-oxoglutarate(2-) + L-glutamate  (cytosol)
   Genes: IAE_RS17660
   MetaNetX MNXR33771

24. 2-dehydro-3-deoxy-phosphogluconate aldolase, EC 4.1.2.14
   4-hydroxy-2-oxoglutarate(2-) <=> glyoxylate + Pyruvate  (cytosol)
   Genes: IAE_RS19670 and IAE_RS19670
   MetaNetX MNXR1487

25. gamma-glutamyl-gamma aminobutyric acid dehydrogenase, EC 1.2.1.-
   gamma-glutamyl-gamma-butyraldehyde + H2O + NADP+ <=> gamma-glutamyl-gamma aminobutyric acid + 2 H+ + NADPH  (cytosol)
   Genes: IAE_RS15220
   MetaNetX MNXR2598

26. Gamma-glutamyl-gamma aminobutyric acid dehydrogenase, NAD, EC 1.2.1.-
   gamma-glutamyl-gamma-butyraldehyde + H2O + NAD+ <=> gamma-glutamyl-gamma aminobutyric acid + 2 H+ + NADH  (cytosol)
   Genes: IAE_RS15220
   MetaNetX MNXR85589

27. methylthioadenosine nucleosidase, EC 3.2.2.16
   5-Methylthioadenosine + H2O => 5-Methylthio-D-ribose + Adenine  (cytosol)
   Genes: IAE_RS16315 and IAE_RS16315
   MetaNetX MNXR3638

28. L-ProlineNADP+ 5-oxidoreductase, EC 1.5.1.2
   NADP+ + L-proline <=> 1-Pyrroline-5-carboxylate + 2 H+ + NADPH  (cytosol)
   Genes: IAE_RS08515
   MetaNetX MNXR7299

29. L-ProlineNAD+ 5-Oxidoreductase, EC 1.5.1.2, 1.5.99.8
   NAD+ + L-proline => 1-Pyrroline-5-carboxylate + 2 H+ + NADH  (cytosol)
   Genes: IAE_RS08515
   Rhea 14108; KEGG R01248; MetaNetX MNXR102303

30. Proline Dehydrogenase, EC 1.5.-.-, 1.5.99.8
   FAD + L-proline => 1-Pyrroline-5-carboxylate + FADH2 + H+  (cytosol)
   Genes: IAE_RS04725
   KEGG R10507; MetaNetX MNXR103187

31. Proline dehydrogenase (trans-4-Hydroxy-L-proline), EC 1.5.99.8
   trans-4-hydroxy-L-proline + FAD <=> L-1-Pyrroline-3-hydroxy-5-carboxylate + FADH2 + H+  (cytosol)
   Genes: IAE_RS04725
   MetaNetX MNXR85051

32. Glutathionylspermidine amidase, EC 3.5.1.78
   Glutathionylspermidine + H2O => Reduced glutathione + Spermidine  (cytosol)
   Genes: IAE_RS05950
   MetaNetX MNXR2822

33. Glutathionylspermidine synthetase, EC 6.3.1.8
   ATP + Reduced glutathione + Spermidine => ADP + Glutathionylspermidine + H+ + phosphate  (cytosol)
   Genes: IAE_RS05950
   MetaNetX MNXR2823

34. Spermidine acetyltransferase, EC 2.3.1.57
   Acetyl-CoA + Spermidine => N(1)-acetylspermidinium(2+) + CoA + H+  (cytosol)
   Genes: IAE_RS01820
   MetaNetX MNXR104491

35. Spermidine acetyltransferase (N8), EC 2.3.1.57, 2.6.1.29
   Acetyl-CoA + Spermidine => CoA + H+ + N(8)-acetylspermidinium(2+)  (cytosol)
   Genes: IAE_RS01820
   MetaNetX MNXR104492